Model Exported from COBRA Toolbox (emilpaulitz/PCM): MetaCyc:ammonia assimilation cycle I
Organism: Arabidopsis thaliana
7 reactions and 7 genes.

- Adenosine 5-triphosphate + Glutamate + Ammonia + 1.52218 prot_Q8GXW5 → Adenosine 5-diphosphate + Orthophosphate + Glutamine + H+, proton in the chloroplast. Gln synthetase (EC 6.3.1.2), encoded by GLN1;5. Rhea 16169, 16170; KEGG R00253; MetaNetX MNXR100024.
- NADH + alpha-Ketoglutarate, 2-Oxoglutarate + Glutamine + H+, proton + 0.959917 prot_Q9LV03 → 2 Glutamate + NAD+ in the chloroplast. L-glutamate:NAD+ oxidoreductase (transaminating) (EC 1.4.1.14), encoded by GLT1. Rhea 13753, 13754; KEGG R00093; MetaNetX MNXR100289.
- Adenosine 5-triphosphate + Glutamate + Ammonia + 1.53392 prot_Q8LCE1 → Adenosine 5-diphosphate + Orthophosphate + Glutamine + H+, proton in the chloroplast. Gln synthetase (EC 6.3.1.2), encoded by GSR2. Rhea 16169, 16170; KEGG R00253; MetaNetX MNXR100024.
- Adenosine 5-triphosphate + Glutamate + Ammonia + 1.50998 prot_Q9LVI8 → Adenosine 5-diphosphate + Orthophosphate + Glutamine + H+, proton in the chloroplast. Gln synthetase (EC 6.3.1.2), encoded by GLN1.3. Rhea 16169, 16170; KEGG R00253; MetaNetX MNXR100024.
- Adenosine 5-triphosphate + Glutamate + Ammonia + 1.52531 prot_Q9FMD9 → Adenosine 5-diphosphate + Orthophosphate + Glutamine + H+, proton in the chloroplast. Gln synthetase (EC 6.3.1.2), encoded by GLN1;4. Rhea 16169, 16170; KEGG R00253; MetaNetX MNXR100024.
- Adenosine 5-triphosphate + Glutamate + Ammonia + 1.85489 prot_Q43127 → Adenosine 5-diphosphate + Orthophosphate + Glutamine + H+, proton in the chloroplast. Gln synthetase (EC 6.3.1.2), encoded by GS2. Rhea 16169, 16170; KEGG R00253; MetaNetX MNXR100024.
- Adenosine 5-triphosphate + Glutamate + Ammonia + 1.53032 prot_Q56WN1 → Adenosine 5-diphosphate + Orthophosphate + Glutamine + H+, proton in the chloroplast. Gln synthetase (EC 6.3.1.2), encoded by GSR 1. Rhea 16169, 16170; KEGG R00253; MetaNetX MNXR100024.

Genes: GLN1;5, GSR2, GLN1.3, GLN1;4, GS2, GSR 1, GLT1